Metabolic pathways - Pedobacter steynii (part 5 of 7)
KEGG pathway psty01100
Organism: Pedobacter steynii (Prokaryotes > Bacteria > Bacteroidota > Pedobacter)
Projected from a reference pathway through KEGG orthologs, so not all of it need apply to this organism.

Further reactions:
* D-Glyceraldehyde 3-phosphate <=> 3-Phospho-D-glycerate. D-Glyceraldehyde 3-phosphate + NADP+ + H2O <=> 3-Phospho-D-glycerate + NADPH + H+ (R01058, EC 1.2.1.9). Catalysed by glyceraldehyde-3-phosphate dehydrogenase (NADP+): BFS30_22905.
* Thiamin monophosphate <=> Thiamine. Thiamin monophosphate + H2O <=> Thiamine + Orthophosphate (R02135, EC 3.1.3.1, 3.1.3.100). Catalysed by alkaline phosphatase: BFS30_12055, BFS30_19425; ribosome biogenesis GTPase / thiamine phosphate phosphatase: BFS30_07275.
* 2-trans,6-trans-Farnesal <=> Farnesoic acid. 2-trans,6-trans-Farnesal + NAD+ + H2O <=> Farnesoic acid + NADH + H+ (R08146, EC 1.2.1.3). Catalysed by aldehyde dehydrogenase (NAD+): BFS30_05410.
* L-Threonine <=> 2-Oxobutanoate. L-Threonine <=> 2-Oxobutanoate + Ammonia (R00996, EC 4.3.1.19). Catalysed by threonine dehydratase: BFS30_09135.
* (Gal)1 (GlcNAc)2 (S)1 <=> (Gal)1 (GlcNAc)1 (S)1. G13074 + H2O <=> G01391 + N-Acetyl-D-glucosamine (R07809, EC 3.2.1.52). Catalysed by hexosaminidase: BFS30_00460, BFS30_00725, BFS30_04375, BFS30_06980, BFS30_08000, BFS30_14155, BFS30_14160, BFS30_16815, BFS30_17550, BFS30_18900, BFS30_20855, BFS30_23255, BFS30_23285.
* (Gal)1 (GlcNAc)2 (S)2 <=> (Gal)1 (GlcNAc)1 (S)1. G13073 + H2O <=> G01391 + N-Acetyl-D-glucosamine 6-sulfate (R07810, EC 3.2.1.52). Catalysed by hexosaminidase: BFS30_00460, BFS30_00725, BFS30_04375, BFS30_06980, BFS30_08000, BFS30_14155, BFS30_14160, BFS30_16815, BFS30_17550, BFS30_18900, BFS30_20855, BFS30_23255, BFS30_23285.
* L-Cystathionine <=> L-Cysteine. L-Cystathionine + H2O <=> L-Cysteine + Ammonia + 2-Oxobutanoate (R01001, EC 4.4.1.1). Catalysed by cystathionine gamma-lyase: BFS30_17735.
* 7,8-Dihydroneopterin 3'-triphosphate <=> 6-Pyruvoyltetrahydropterin. 7,8-Dihydroneopterin 3'-triphosphate <=> 6-Pyruvoyltetrahydropterin + Triphosphate (R04286, EC 4.2.3.12). Catalysed by 6-pyruvoyltetrahydropterin/6-carboxytetrahydropterin synthase: BFS30_04485, BFS30_06120.
* Ammonia <=> L-Glutamine. ATP + L-Glutamate + Ammonia <=> ADP + Orthophosphate + L-Glutamine (R00253, EC 6.3.1.2). Catalysed by glutamine synthetase: BFS30_01850, BFS30_16710.
* N-Acetylornithine <=> L-Ornithine. N-Acetylornithine + H2O <=> Acetate + L-Ornithine (R00669, EC 3.5.1.16). Catalysed by acetylornithine deacetylase: BFS30_05780, BFS30_18785.
* L-Arginine <=> L-Ornithine + Urea. L-Arginine + H2O <=> L-Ornithine + Urea (R00551, EC 3.5.3.1). Catalysed by arginase: BFS30_20395.
* D-glycero-beta-D-manno-Heptose 1,7-bisphosphate <=> D-glycero-beta-D-manno-Heptose 1-phosphate. D-glycero-beta-D-manno-Heptose 1,7-bisphosphate + H2O <=> D-glycero-beta-D-manno-Heptose 1-phosphate + Orthophosphate (R05647, EC 3.1.3.82). Catalysed by D-glycero-D-manno-heptose 1,7-bisphosphate phosphatase: BFS30_23900.
* L-Ribulose 5-phosphate <=> D-Xylulose 5-phosphate (R05850, EC 5.1.3.4). Catalysed by L-ribulose-5-phosphate 4-epimerase: araD (BFS30_21030).
* 4'-Dephosphorylated 1-PEtN-KDO-lipid A <=> H. pylori KDO-lipid A. 4'-Dephosphorylated 1-PEtN-KDO-lipid A + H2O <=> H. pylori KDO-lipid A + (R)-3-(Tetradecanoyloxy)hexadecanoic acid (R12204, EC 3.1.1.-). Catalysed by lipid A 3-O-deacylase: BFS30_04275.
* L-Serine <=> Pyruvate. L-Serine <=> Pyruvate + Ammonia (R00220, EC 4.3.1.17, 4.3.1.19). Catalysed by L-serine dehydratase: BFS30_11150; threonine dehydratase: BFS30_09135.
* 3-Aminopropanal <=> beta-Alanine. 3-Aminopropanal + NAD+ + H2O <=> beta-Alanine + NADH + H+ (R00904, EC 1.2.1.3). Catalysed by aldehyde dehydrogenase (NAD+): BFS30_05410.
* 8-Amino-7-(carboxyamino)nonanoate <=> Dethiobiotin. 8-Amino-7-(carboxyamino)nonanoate + ATP <=> Dethiobiotin + ADP + Orthophosphate (R12934, EC 6.3.3.3). Catalysed by dethiobiotin synthetase: BFS30_26345.
* L-Glutamate + L-Cysteine <=> gamma-L-Glutamyl-L-cysteine. ATP + L-Glutamate + L-Cysteine <=> ADP + Orthophosphate + gamma-L-Glutamyl-L-cysteine (R00894, EC 6.3.2.2). Catalysed by glutamate---cysteine ligase / carboxylate-amine ligase: BFS30_06480.
* Decaprenol phosphate + UDP-N-acetyl-D-glucosamine <=> GlcNAc-pyrophosphoryldecaprenol. UDP-N-acetyl-D-glucosamine + Decaprenol phosphate <=> UMP + GlcNAc-pyrophosphoryldecaprenol (R12075, EC 2.7.8.35). Catalysed by UDP-GlcNAc:undecaprenyl-phosphate/decaprenyl-phosphate GlcNAc-1-phosphate transferase: BFS30_09955.
* 1D-myo-Inositol 3-phosphate <=> myo-Inositol. 1D-myo-Inositol 3-phosphate + H2O <=> myo-Inositol + Orthophosphate (R01187, EC 3.1.3.25). Catalysed by myo-inositol-1(or 4)-monophosphatase: BFS30_17590.
* L-Arginine <=> Agmatine. L-Arginine <=> Agmatine + CO2 (R00566, EC 4.1.1.19). Catalysed by arginine decarboxylase: BFS30_20390.
* N4-Acetylaminobutanal <=> 4-Acetamidobutanoate. N4-Acetylaminobutanal + NAD+ + H2O <=> 4-Acetamidobutanoate + NADH + H+ (R05050, EC 1.2.1.3). Catalysed by aldehyde dehydrogenase (NAD+): BFS30_05410.
* Serotonin <=> N-Acetylserotonin. Acetyl-CoA + Serotonin <=> CoA + N-Acetylserotonin (R02911, EC 2.3.1.87). Catalysed by aralkylamine N-acetyltransferase: BFS30_00850.
* (S)-Malate <=> Pyruvate + CO2. (S)-Malate + NADP+ <=> Pyruvate + CO2 + NADPH + H+ (R00216, EC 1.1.1.40). Catalysed by malate dehydrogenase (oxaloacetate-decarboxylating)(NADP+): BFS30_07105.
* 1-Acyl-sn-glycerol 3-phosphate <=> Phosphatidate. Phosphatidate + CoA <=> 1-Acyl-sn-glycerol 3-phosphate + Acyl-CoA (R02241, EC 2.3.1.51). Catalysed by 1-acyl-sn-glycerol-3-phosphate acyltransferase: BFS30_11040, BFS30_18410.
* D-glycero-alpha-D-manno-Heptose 1,7-bisphosphate <=> D-glycero-alpha-D-manno-Heptose 1-phosphate. D-glycero-alpha-D-manno-Heptose 1,7-bisphosphate + H2O <=> D-glycero-alpha-D-manno-Heptose 1-phosphate + Orthophosphate (R09771, EC 3.1.3.83). Catalysed by D-glycero-D-manno-heptose 1,7-bisphosphate phosphatase: BFS30_23900.
* Canthaxanthin <=> Phoenicoxanthin. Canthaxanthin + 2 Reduced ferredoxin + H+ + Oxygen <=> Phoenicoxanthin + 2 Oxidized ferredoxin + H2O (R07568, EC 1.14.15.24). Catalysed by beta-carotene 3-hydroxylase: BFS30_21610.
* Phoenicoxanthin <=> Astaxanthin. Phoenicoxanthin + 2 Reduced ferredoxin + H+ + Oxygen <=> Astaxanthin + 2 Oxidized ferredoxin + H2O (R07572, EC 1.14.15.24). Catalysed by beta-carotene 3-hydroxylase: BFS30_21610.
* 1,6-Anhydro-N-acetyl-beta-muramate <=> N-Acetylmuramic acid 6-phosphate. ATP + 1,6-Anhydro-N-acetyl-beta-muramate + H2O <=> ADP + N-Acetylmuramic acid 6-phosphate (R12755, EC 2.7.1.170). Catalysed by anhydro-N-acetylmuramic acid kinase: BFS30_06165.
* Prephenate <=> 3-(4-Hydroxyphenyl)pyruvate. Prephenate + NADP+ <=> 3-(4-Hydroxyphenyl)pyruvate + CO2 + NADPH + H+ (R01730, EC 1.3.1.13). Catalysed by prephenate dehydrogenase (NADP+): BFS30_23235.
* Succinate semialdehyde <=> Succinate. Succinate semialdehyde + NAD+ + H2O <=> Succinate + NADH + H+ (R00713, EC 1.2.1.16). Catalysed by succinate-semialdehyde dehydrogenase / glutarate-semialdehyde dehydrogenase: BFS30_20215.
* Succinate semialdehyde <=> Succinate. Succinate semialdehyde + NADP+ + H2O <=> Succinate + NADPH + H+ (R00714, EC 1.2.1.16, 1.2.1.79). Catalysed by succinate-semialdehyde dehydrogenase / glutarate-semialdehyde dehydrogenase: BFS30_20215.
* alpha-D-Glucose 6-phosphate <=> D-Glucose 1-phosphate. D-Glucose 1-phosphate <=> alpha-D-Glucose 6-phosphate (R00959, EC 5.4.2.2). Catalysed by phosphoglucomutase: BFS30_20325.
* L-Arogenate <=> L-Phenylalanine. L-Arogenate <=> L-Phenylalanine + H2O + CO2 (R00691, EC 4.2.1.51, 4.2.1.91). Catalysed by cyclohexadienyl dehydratase: BFS30_17405; prephenate dehydratase: BFS30_01660.
* L-Glutamate 5-semialdehyde <=> L-Glutamate. L-Glutamate 5-semialdehyde + NADP+ + H2O <=> L-Glutamate + NADPH + H+ (R13148, EC 1.2.1.88). Catalysed by 1-pyrroline-5-carboxylate dehydrogenase: BFS30_12825.
* myo-Inositol <=> D-Glucuronate. myo-Inositol + Oxygen <=> D-Glucuronate + H2O (R01184, EC 1.13.99.1). Catalysed by inositol oxygenase: BFS30_21130.
* D-Glucose 1-phosphate <=> D-Glucose 6-phosphate (R08639, EC 5.4.2.2). Catalysed by phosphoglucomutase: BFS30_20325.
* Thiosulfate <=> Tetrathionate. 2 Thiosulfate + 2 Ferricytochrome c <=> Tetrathionate + 2 Ferrocytochrome c (R00029, EC 1.8.2.2). Catalysed by thiosulfate dehydrogenase: BFS30_03970, BFS30_19165.
* GDP-4-dehydro-6-deoxy-D-mannose <=> GDP-L-fucose. GDP-L-fucose + NADP+ <=> GDP-4-dehydro-6-deoxy-D-mannose + NADPH + H+ (R05692, EC 1.1.1.271). Catalysed by GDP-L-fucose synthase: BFS30_05685.
* Hexadecanoic acid <=> Palmitoyl-CoA. ATP + Hexadecanoic acid + CoA <=> AMP + Palmitoyl-CoA + Diphosphate (R01280, EC 6.2.1.3). Catalysed by long-chain-fatty-acid---CoA ligase: BFS30_00965, BFS30_07550.
* Ubiquinone + NADH + H+ => Ubiquinol + NAD+. Ubiquinone + NADH + H+ + 4 H+ <=> Ubiquinol + NAD+ + 4 H+ (R11945, EC 7.1.1.2). Catalysed by NADH-quinone oxidoreductase subunit A: BFS30_06340; NADH-quinone oxidoreductase subunit B: BFS30_06345; NADH-quinone oxidoreductase subunit C: BFS30_06350; NADH-quinone oxidoreductase subunit D: BFS30_06355; NADH-quinone oxidoreductase subunit E: BFS30_06360; NADH-quinone oxidoreductase subunit F: BFS30_06365; NADH-quinone oxidoreductase subunit G: BFS30_06370; NADH-quinone oxidoreductase subunit H: BFS30_06375; NADH-quinone oxidoreductase subunit I: BFS30_06380; NADH-quinone oxidoreductase subunit J: BFS30_06385; NADH-quinone oxidoreductase subunit K: BFS30_06390; NADH-quinone oxidoreductase subunit L: BFS30_06395; NADH-quinone oxidoreductase subunit M: BFS30_06400; NADH-quinone oxidoreductase subunit N: BFS30_06405.
* D-Ribose 5-phosphate <=> 5-Phospho-alpha-D-ribose 1-diphosphate. ATP + D-Ribose 5-phosphate <=> AMP + 5-Phospho-alpha-D-ribose 1-diphosphate (R01049, EC 2.7.6.1). Catalysed by ribose-phosphate pyrophosphokinase: BFS30_12520, BFS30_19590.
* Plastoquinol + Oxidized plastocyanin => Plastoquinone + Reduced plastocyanin. Plastoquinol + 2 Oxidized plastocyanin + 2 H+ <=> Plastoquinone + 2 Reduced plastocyanin + 4 H+ (R03817, EC 7.1.1.6). Catalysed by cytochrome b6-f complex iron-sulfur subunit: BFS30_20280.
* 2-Oxoadipate <=> Glutaryl-CoA. 2-Oxoadipate + CoA + NAD+ <=> Glutaryl-CoA + CO2 + NADH + H+ (R01933, EC 1.2.1.-). Catalysed by dihydrolipoyl dehydrogenase: BFS30_07640, BFS30_16640; 2-oxoglutarate dehydrogenase E2 component (dihydrolipoamide succinyltransferase): BFS30_07620, BFS30_26545.
* Malonyl-[acyl-carrier protein] + Hexadecanoyl-[acp] <=> 3-Oxostearoyl-[acp]. Hexadecanoyl-[acp] + Malonyl-[acyl-carrier protein] <=> 3-Oxostearoyl-[acp] + Acyl-carrier protein + CO2 (R07762, EC 2.3.1.179). Catalysed by 3-oxoacyl-[acyl-carrier-protein] synthase II: BFS30_05840, BFS30_20155.
* 3-Oxostearoyl-[acp] <=> (3R)-3-Hydroxyoctadecanoyl-[acyl-carrier protein]. 3-Oxostearoyl-[acp] + NADPH + H+ <=> (3R)-3-Hydroxyoctadecanoyl-[acyl-carrier protein] + NADP+ (R07763, EC 1.1.1.100). Catalysed by 3-oxoacyl-[acyl-carrier protein] reductase: BFS30_00325, BFS30_00620, BFS30_08125, BFS30_09020, BFS30_13075, BFS30_15655, BFS30_23245, BFS30_26700.
* (3R)-3-Hydroxyoctadecanoyl-[acyl-carrier protein] <=> (2E)-Octadecenoyl-[acp]. (3R)-3-Hydroxyoctadecanoyl-[acyl-carrier protein] <=> (2E)-Octadecenoyl-[acp] + H2O (R07764, EC 2.3.1.-, 4.2.1.-). Catalysed by 3-hydroxyacyl-[acyl-carrier-protein] dehydratase: BFS30_00560.
* (2E)-Octadecenoyl-[acp] <=> Octadecanoyl-[acyl-carrier protein]. (2E)-Octadecenoyl-[acp] + NADH + H+ <=> Octadecanoyl-[acyl-carrier protein] + NAD+ (R07765, EC 1.3.1.9). Catalysed by enoyl-[acyl-carrier protein] reductase I: BFS30_14535; enoyl-[acyl-carrier protein] reductase II: BFS30_07050.
* Retinol <=> Retinal. Retinol + NAD+ <=> Retinal + NADH + H+ (R02124, EC 1.1.1.1). Catalysed by S-(hydroxymethyl)glutathione dehydrogenase / alcohol dehydrogenase: BFS30_22320.
* Links beta-Carotene and Zeaxanthin. beta-Carotene + 4 Reduced ferredoxin + 2 H+ + 2 Oxygen <=> Zeaxanthin + 4 Oxidized ferredoxin + 2 H2O (R09747, EC 1.14.15.24). Catalysed by beta-carotene 3-hydroxylase: BFS30_21610.
* CoA <=> Acyl-carrier protein. CoA + Apo-[acyl-carrier protein] <=> Adenosine 3',5'-bisphosphate + Acyl-carrier protein (R01625, EC 2.7.8.-). Catalysed by 4'-phosphopantetheinyl transferase: BFS30_11090, BFS30_22455.
* Hexadecanoyl-[acp] <=> Hexadecenoyl-[acyl-carrier protein]. Hexadecanoyl-[acp] + 2 Reduced ferredoxin + Oxygen + 2 H+ <=> Hexadecenoyl-[acyl-carrier protein] + 2 Oxidized ferredoxin + 2 H2O (R08161, EC 1.14.19.2). Catalysed by acyl-[acyl-carrier protein] desaturase: BFS30_04455.
* Acetoacetyl-CoA <=> Acetoacetate. Succinyl-CoA + Acetoacetate <=> Succinate + Acetoacetyl-CoA (R00410, EC 2.8.3.5). Catalysed by 3-oxoacid CoA-transferase subunit A: BFS30_17685; 3-oxoacid CoA-transferase subunit B: BFS30_17690.
* Acetoacetyl-CoA <=> (S)-3-Hydroxybutanoyl-CoA. (S)-3-Hydroxybutanoyl-CoA + NADP+ <=> Acetoacetyl-CoA + NADPH + H+ (R01976, EC 1.1.1.157). Catalysed by 3-hydroxybutyryl-CoA dehydrogenase: BFS30_26425.
* Crotonoyl-CoA <=> Butanoyl-CoA. Butanoyl-CoA + NAD+ <=> Crotonoyl-CoA + NADH + H+ (R01171, EC 1.3.1.44). Catalysed by enoyl-[acyl-carrier protein] reductase / trans-2-enoyl-CoA reductase (NAD+): BFS30_01125.
* Episterol <=> 5,7,24(28)-Ergostatrienol. Episterol + 2 Ferrocytochrome b5 + Oxygen + 2 H+ <=> 5,7,24(28)-Ergostatrienol + 2 Ferricytochrome b5 + 2 H2O (R07505). Catalysed by Delta7-sterol 5-desaturase: BFS30_25505.
* Propanoyl-CoA <=> 2-Methylacetoacetyl-CoA. Propanoyl-CoA + Acetyl-CoA <=> CoA + 2-Methylacetoacetyl-CoA (R00927, EC 2.3.1.16). Catalysed by acetyl-CoA acyltransferase: BFS30_07575.
* 2,5-Dichloro-4-oxohex-2-enedioate <=> 2,5-Dichloro-carboxymethylenebut-2-en-4-olide. 2,5-Dichloro-carboxymethylenebut-2-en-4-olide + H2O <=> 2,5-Dichloro-4-oxohex-2-enedioate (R06835, EC 3.1.1.45). Catalysed by carboxymethylenebutenolidase: BFS30_23595.
* L-Glutamate <=> L-Glutamine. L-Glutamine + H2O <=> L-Glutamate + Ammonia (R00256, EC 6.3.5.5). Catalysed by carbamoyl-phosphate synthase large subunit: BFS30_10535; carbamoyl-phosphate synthase small subunit: BFS30_13130.
* 2-Oxoglutaramate <=> 2-Oxoglutarate. 2-Oxoglutaramate + H2O <=> 2-Oxoglutarate + Ammonia (R00269, EC 3.5.1.3). Catalysed by omega-amidase: BFS30_25835.
* L-Glutamate <=> D-Glutamate (R00260, EC 5.1.1.3). Catalysed by glutamate racemase: BFS30_14035.
* 2-Oxoglutarate <=> L-Glutamate. 2 L-Glutamate + NADP+ <=> L-Glutamine + 2-Oxoglutarate + NADPH + H+ (R00114, EC 1.4.1.13). Catalysed by glutamate synthase (NADPH) large chain: BFS30_23885; glutamate synthase (NADPH) small chain: gltD.
* L-Glutamate <=> (S)-1-Pyrroline-5-carboxylate. (S)-1-Pyrroline-5-carboxylate + NAD+ + 2 H2O <=> L-Glutamate + NADH + H+ (R00707, EC 1.2.1.88). Catalysed by 1-pyrroline-5-carboxylate dehydrogenase: BFS30_12825.
* 2-Oxoglutarate <=> L-Glutamate. L-Glutamate + NAD+ + H2O <=> 2-Oxoglutarate + Ammonia + NADH + H+ (R00243, EC 1.4.1.3). Catalysed by glutamate dehydrogenase (NAD(P)+): BFS30_14730.
* (4R)-4-Hydroxy-2-oxoglutarate <=> L-erythro-4-Hydroxyglutamate. L-erythro-4-Hydroxyglutamate + 2-Oxoglutarate <=> (4R)-4-Hydroxy-2-oxoglutarate + L-Glutamate (R05052, EC 2.6.1.1). Catalysed by aspartate aminotransferase: BFS30_01690, BFS30_05795, BFS30_18455.
* L-erythro-4-Hydroxyglutamate <=> L-1-Pyrroline-3-hydroxy-5-carboxylate. L-1-Pyrroline-3-hydroxy-5-carboxylate + NAD+ + 2 H2O <=> L-erythro-4-Hydroxyglutamate + NADH + H+ (R04444, EC 1.2.1.88). Catalysed by 1-pyrroline-5-carboxylate dehydrogenase: BFS30_12825.
* L-erythro-4-Hydroxyglutamate <=> L-1-Pyrroline-3-hydroxy-5-carboxylate. L-1-Pyrroline-3-hydroxy-5-carboxylate + NADP+ + 2 H2O <=> L-erythro-4-Hydroxyglutamate + NADPH + H+ (R04445, EC 1.2.1.88). Catalysed by 1-pyrroline-5-carboxylate dehydrogenase: BFS30_12825.
* L-erythro-4-Hydroxyglutamate <=> L-4-Hydroxyglutamate semialdehyde. L-erythro-4-Hydroxyglutamate + NADH + H+ <=> L-4-Hydroxyglutamate semialdehyde + NAD+ + H2O (R05051, EC 1.2.1.88). Catalysed by 1-pyrroline-5-carboxylate dehydrogenase: BFS30_12825.
* Hydroxypyruvate <=> 2-Hydroxy-3-oxopropanoate (R01394, EC 5.3.1.22). Catalysed by hydroxypyruvate isomerase: BFS30_08020, BFS30_14520.
* Glycine <=> L-2-Amino-3-oxobutanoic acid. Acetyl-CoA + Glycine <=> CoA + L-2-Amino-3-oxobutanoic acid (R00371, EC 2.3.1.29). Catalysed by glycine C-acetyltransferase: BFS30_08155, BFS30_10040.
* Glycine <=> L-Threonine. L-Threonine <=> Glycine + Acetaldehyde (R00751, EC 4.1.2.48). Catalysed by threonine aldolase: BFS30_10305.
* L-Aspartate <=> D-Aspartate (R00491, EC 5.1.1.13). Catalysed by aspartate racemase: BFS30_17220, BFS30_17410, BFS30_25140, BFS30_25730.
* Acetate <=> Acetyl adenylate. ATP + Acetate <=> Diphosphate + Acetyl adenylate (R00316, EC 6.2.1.1). Catalysed by acetyl-CoA synthetase: BFS30_08655.
* Acetyl adenylate <=> Acetyl-CoA. Acetyl adenylate + CoA <=> AMP + Acetyl-CoA (R00236, EC 6.2.1.1). Catalysed by acetyl-CoA synthetase: BFS30_08655.
* Acetaldehyde <=> Acetate. Acetaldehyde + NAD+ + H2O <=> Acetate + NADH + H+ (R00710, EC 1.2.1.3). Catalysed by aldehyde dehydrogenase (NAD+): BFS30_05410.
* Phosphonoacetaldehyde <=> Phosphonoacetate. Phosphonoacetaldehyde + NAD+ + H2O <=> Phosphonoacetate + NADH + H+ (R04251, EC 1.2.1.-). Catalysed by phosphonoacetaldehyde dehydrogenase: BFS30_02925.
* Phosphonoacetate <=> Acetate. Phosphonoacetate + H2O <=> Acetate + Orthophosphate (R00318, EC 3.11.1.2). Catalysed by phosphonoacetate hydrolase: BFS30_02930.
* alpha-D-Ribose 1,2-cyclic phosphate 5-phosphate <=> D-Ribose 1,5-bisphosphate. alpha-D-Ribose 1,2-cyclic phosphate 5-phosphate + H2O <=> D-Ribose 1,5-bisphosphate (R10205, EC 3.1.4.55). Catalysed by phosphoribosyl 1,2-cyclic phosphate phosphodiesterase: BFS30_16215.
* Acetyl phosphate <=> Acetate. Acetyl phosphate + H2O <=> Acetate + Orthophosphate (R00317, EC 3.6.1.7). Catalysed by acylphosphatase: BFS30_07055.
* Pyruvate <=> Acetyl-CoA. Pyruvate + CoA + NAD+ <=> Acetyl-CoA + CO2 + NADH + H+ (R00209, EC 1.2.1.104). Catalysed by pyruvate dehydrogenase E1 component subunit alpha: BFS30_10790; pyruvate dehydrogenase E1 component subunit beta: BFS30_05925; dihydrolipoyl dehydrogenase: BFS30_07640, BFS30_16640; pyruvate dehydrogenase E2 component (dihydrolipoyllysine-residue acetyltransferase): BFS30_10795.
* Pyruvate <=> L-Cysteine. L-Cysteine + H2O <=> Hydrogen sulfide + Pyruvate + Ammonia (R00782, EC 4.4.1.1). Catalysed by cystathionine gamma-lyase: BFS30_17735.
* L-Cystine <=> Thiocysteine. L-Cystine + H2O <=> Pyruvate + Ammonia + Thiocysteine (R02408, EC 4.4.1.1). Catalysed by cystathionine gamma-lyase: BFS30_17735.
* L-Cysteate <=> 3-Sulfopyruvate. L-Cysteate + 2-Oxoglutarate <=> 3-Sulfopyruvate + L-Glutamate (R02433, EC 2.6.1.1). Catalysed by aspartate aminotransferase: BFS30_01690, BFS30_05795, BFS30_18455.
* D-Alanine <=> D-Alanyl-D-alanine. ATP + 2 D-Alanine <=> ADP + Orthophosphate + D-Alanyl-D-alanine (R01150, EC 6.3.2.4). Catalysed by D-alanine-D-alanine ligase: BFS30_26670.
* Pyruvate <=> Acetate. Pyruvate + Ubiquinone + H2O <=> Acetate + Ubiquinol + CO2 (R03145, EC 1.2.5.1). Catalysed by pyruvate dehydrogenase (quinone): BFS30_25780.
* 3-Sulfinylpyruvate <=> 3-Sulfino-L-alanine. 3-Sulfino-L-alanine + 2-Oxoglutarate <=> 3-Sulfinylpyruvate + L-Glutamate (R02619, EC 2.6.1.1). Catalysed by aspartate aminotransferase: BFS30_01690, BFS30_05795, BFS30_18455.
* L-Cysteine + [Enzyme]-cysteine <=> [Enzyme]-S-sulfanylcysteine. [Enzyme]-cysteine + L-Cysteine <=> [Enzyme]-S-sulfanylcysteine + L-Alanine (R07460, EC 2.8.1.7). Catalysed by cysteine desulfurase: BFS30_00950, BFS30_02450, BFS30_15985.
* Mercaptopyruvate <=> L-Cysteine. L-Cysteine + 2-Oxoglutarate <=> Mercaptopyruvate + Glutamate (R00896, EC 2.6.1.1). Catalysed by aspartate aminotransferase: BFS30_01690, BFS30_05795, BFS30_18455.
* Methylglyoxal <=> Hydroxyacetone. Methylglyoxal + NADPH + H+ <=> Hydroxyacetone + NADP+ (R02528, EC 1.1.1.-). Catalysed by NADP-dependent alcohol dehydrogenase: BFS30_27145.
* Phosphoenolpyruvate <=> Pyruvate. Nucleoside triphosphate + Pyruvate <=> NDP + Phosphoenolpyruvate (R02320, EC 2.7.1.40). Catalysed by pyruvate kinase: BFS30_05855.
* Oxaloacetate <=> L-Aspartate. L-Aspartate + H2O + Oxygen <=> Oxaloacetate + Ammonia + Hydrogen peroxide (R00357, EC 1.4.3.16). Catalysed by L-aspartate oxidase: BFS30_05240.
* Glyoxylate <=> Glycolate. Glycolate + NAD+ <=> Glyoxylate + NADH + H+ (R00717, EC 1.1.1.26). Catalysed by glyoxylate reductase: BFS30_08135.
* 2-Oxoglutarate <=> Succinyl-CoA. 2-Oxoglutarate + CoA + NAD+ <=> Succinyl-CoA + CO2 + NADH + H+ (R08549, EC 1.2.1.105). Catalysed by 2-oxoglutarate dehydrogenase E1 component: BFS30_07615; dihydrolipoyl dehydrogenase: BFS30_07640, BFS30_16640; 2-oxoglutarate dehydrogenase E2 component (dihydrolipoamide succinyltransferase): BFS30_07620, BFS30_26545.
* 5'-Methylthioadenosine <=> 5'-S-Methyl-5'-thioinosine. 5'-Methylthioadenosine + H2O <=> 5'-S-Methyl-5'-thioinosine + Ammonia (R09660, EC 3.5.4.31). Catalysed by 5-methylthioadenosine/S-adenosylhomocysteine deaminase: BFS30_22150.
* (S)-Methylmalonate semialdehyde <=> Methylmalonate. (S)-Methylmalonate semialdehyde + NAD+ + H2O <=> Methylmalonate + NADH + H+ (R03869, EC 1.2.1.3). Catalysed by aldehyde dehydrogenase (NAD+): BFS30_05410.
* D-Phenylalanine <=> Phenylpyruvate. D-Phenylalanine + H2O + Quinone <=> Phenylpyruvate + Ammonia + Hydroquinone (R01374, EC 1.4.5.1). Catalysed by D-amino-acid dehydrogenase: BFS30_03895.
* Phenylpyruvate <=> 2-Hydroxyphenylacetate. Phenylpyruvate + Oxygen <=> 2-Hydroxyphenylacetate + CO2 (R01372, EC 1.13.11.27). Catalysed by 4-hydroxyphenylpyruvate dioxygenase: BFS30_10350.
* L-Phenylalanine <=> 2-Phenylacetamide. L-Phenylalanine + Oxygen <=> 2-Phenylacetamide + CO2 (R00698, EC 1.11.1.21). Catalysed by catalase-peroxidase: BFS30_20940.
* L-Phenylalanine <=> L-Tyrosine. Tetrahydrobiopterin + L-Phenylalanine + Oxygen <=> Dihydrobiopterin + L-Tyrosine + H2O (R01795, EC 1.14.16.1). Catalysed by phenylalanine-4-hydroxylase: BFS30_10380.
* Mandelonitrile <=> Prunasin. Prunasin + H2O <=> Mandelonitrile + D-Glucose (R02558, EC 3.2.1.21). Catalysed by beta-glucosidase: BFS30_08080, BFS30_08520, BFS30_09280, BFS30_13165, BFS30_14575; beta-glucosidase: BFS30_12870.
* Prunasin <=> Amygdalin. Prunasin + D-Glucose <=> Amygdalin + H2O (R02985, EC 3.2.1.21). Catalysed by beta-glucosidase: BFS30_08080, BFS30_08520, BFS30_09280, BFS30_13165, BFS30_14575; beta-glucosidase: BFS30_12870.
* Isoquercitrin <=> Rutin. Rutin + H2O <=> Isoquercitrin + beta-L-Rhamnose (R13063, EC 3.2.1.40). Catalysed by alpha-L-rhamnosidase: BFS30_03670, BFS30_22000.
* Quercetin <=> Isoquercitrin. Isoquercitrin + H2O <=> Quercetin + beta-D-Glucose (R13065, EC 3.2.1.21). Catalysed by beta-glucosidase: BFS30_08080, BFS30_08520, BFS30_09280, BFS30_13165, BFS30_14575; beta-glucosidase: BFS30_12870.
* 4-Coumaryl alcohol <=> p-Hydroxyphenyl lignin (R04007, EC 1.11.1.21). Catalysed by catalase-peroxidase: BFS30_20940.
* Coniferyl alcohol <=> Guaiacyl lignin (R02596, EC 1.11.1.21). Catalysed by catalase-peroxidase: BFS30_20940.
* Sinapyl alcohol <=> Syringyl lignin (R03919, EC 1.11.1.21). Catalysed by catalase-peroxidase: BFS30_20940.
* Itaconate <=> Itaconyl-CoA. ATP + Itaconate + CoA <=> ADP + Orthophosphate + Itaconyl-CoA (R02404, EC 6.2.1.5). Catalysed by succinyl-CoA synthetase alpha subunit: BFS30_13040; succinyl-CoA synthetase beta subunit: BFS30_16580.
* D-Ribulose 5-phosphate <=> D-Ribulose. ATP + D-Ribulose <=> ADP + D-Ribulose 5-phosphate (R01526, EC 2.7.1.16). Catalysed by L-ribulokinase: BFS30_21035.
* GTP <=> Guanosine 3'-diphosphate 5'-triphosphate. ATP + GTP <=> AMP + Guanosine 3'-diphosphate 5'-triphosphate (R00429, EC 2.7.6.5). Catalysed by GTP diphosphokinase / guanosine-3',5'-bis(diphosphate) 3'-diphosphatase: BFS30_04200.
* Guanosine 3'-diphosphate 5'-triphosphate <=> Guanosine 3',5'-bis(diphosphate). Guanosine 3'-diphosphate 5'-triphosphate + H2O <=> Guanosine 3',5'-bis(diphosphate) + Orthophosphate (R03409, EC 3.6.1.11, 3.6.1.40). Catalysed by exopolyphosphatase / guanosine-5'-triphosphate,3'-diphosphate pyrophosphatase: BFS30_00580, BFS30_14780.
* Guanosine 3',5'-bis(diphosphate) <=> GDP. Guanosine 3',5'-bis(diphosphate) + H2O <=> GDP + Diphosphate (R00336, EC 3.1.7.2). Catalysed by GTP diphosphokinase / guanosine-3',5'-bis(diphosphate) 3'-diphosphatase: BFS30_04200.
* GDP <=> GTP. GTP + Pyruvate <=> GDP + Phosphoenolpyruvate (R00430, EC 2.7.1.40). Catalysed by pyruvate kinase: BFS30_05855.
* GTP <=> 3',5'-Cyclic GMP. GTP <=> 3',5'-Cyclic GMP + Diphosphate (R00434, EC 4.6.1.1). Catalysed by adenylate cyclase: BFS30_25015.
* Guanine <=> GMP. GMP + Diphosphate <=> Guanine + 5-Phospho-alpha-D-ribose 1-diphosphate (R01229, EC 2.4.2.8). Catalysed by hypoxanthine phosphoribosyltransferase: BFS30_05050.
* Xanthine <=> Xanthosine 5'-phosphate. Xanthosine 5'-phosphate + Diphosphate <=> Xanthine + 5-Phospho-alpha-D-ribose 1-diphosphate (R02142, EC 2.4.2.8). Catalysed by hypoxanthine phosphoribosyltransferase: BFS30_05050.
* Xanthosine 5'-phosphate <=> Xanthosine. Xanthosine 5'-phosphate + H2O <=> Xanthosine + Orthophosphate (R02719, EC 3.1.3.5). Catalysed by 5'-nucleotidase: BFS30_22915, BFS30_23650, BFS30_26860; 5'-nucleotidase: BFS30_20385; 5'/3'-nucleotidase: BFS30_08675.
* Xanthosine <=> Xanthine. Xanthosine + Orthophosphate <=> Xanthine + alpha-D-Ribose 1-phosphate (R02297, EC 2.4.2.1). Catalysed by purine-nucleoside phosphorylase: BFS30_12835; purine/pyrimidine-nucleoside phosphorylase: BFS30_15365.
* dGTP <=> dGMP. dGTP + H2O <=> dGMP + Diphosphate (R01855, EC 3.6.1.-). Catalysed by XTP/dITP diphosphohydrolase: BFS30_12220.
* dGTP <=> Deoxyguanosine. dGTP + H2O <=> Deoxyguanosine + Triphosphate (R01856, EC 3.1.5.1). Catalysed by dGTPase: BFS30_14260.
* Deoxyguanosine <=> dGMP. dGMP + H2O <=> Deoxyguanosine + Orthophosphate (R01968, EC 3.1.3.5). Catalysed by 5'-nucleotidase: BFS30_22915, BFS30_23650, BFS30_26860; 5'-nucleotidase: BFS30_20385; 5'/3'-nucleotidase: BFS30_08675.
* Deoxyguanosine <=> Guanine. Deoxyguanosine + Orthophosphate <=> Guanine + 2-Deoxy-D-ribose 1-phosphate (R01969, EC 2.4.2.1). Catalysed by purine-nucleoside phosphorylase: BFS30_12835.
* Dihydrofolate <=> Folate. Dihydrofolate + NAD+ <=> Folate + NADH + H+ (R02235, EC 1.5.1.3). Catalysed by dihydrofolate reductase: BFS30_02380.
* Folate <=> Tetrahydrofolate. Tetrahydrofolate + 2 NAD+ <=> Folate + 2 NADH + 2 H+ (R00937, EC 1.5.1.3). Catalysed by dihydrofolate reductase: BFS30_02380.
* Folinic acid <=> 5,10-Methenyltetrahydrofolate. ATP + Folinic acid + H+ <=> ADP + Orthophosphate + 5,10-Methenyltetrahydrofolate (R02301, EC 6.3.3.2). Catalysed by 5-formyltetrahydrofolate cyclo-ligase: BFS30_05360.
* Tetrahydrofolate <=> 10-Formyltetrahydrofolate. L-Methionyl-tRNA + 10-Formyltetrahydrofolate <=> Tetrahydrofolate + N-Formylmethionyl-tRNA (R03940, EC 2.1.2.9). Catalysed by methionyl-tRNA formyltransferase: BFS30_03830.
* Tetrahydrofolate <=> 5,10-Methenyltetrahydrofolate. 5'-Phosphoribosylglycinamide + 5,10-Methenyltetrahydrofolate + H2O <=> 5'-Phosphoribosyl-N-formylglycinamide + Tetrahydrofolate (R04326, EC 2.1.2.2). Catalysed by phosphoribosylglycinamide formyltransferase 1: BFS30_13595.
* Folate <=> Tetrahydrofolate. Tetrahydrofolate + 2 NADP+ <=> Folate + 2 NADPH + 2 H+ (R00940, EC 1.5.1.3). Catalysed by dihydrofolate reductase: BFS30_02380.
* Dihydrofolate <=> Folate. Dihydrofolate + NADP+ <=> Folate + NADPH + H+ (R02236, EC 1.5.1.3). Catalysed by dihydrofolate reductase: BFS30_02380.
* L-Methionine <=> Methanethiol. O-Acetyl-L-homoserine + Methanethiol <=> L-Methionine + Acetate (R00651, EC 2.5.1.49). Catalysed by O-acetylhomoserine (thiol)-lyase: BFS30_25635, BFS30_26530.
* AMP <=> Adenine. AMP + H2O <=> Adenine + D-Ribose 5-phosphate (R00182, EC 3.2.2.4). Catalysed by AMP nucleosidase: BFS30_16130.
* Adenosine <=> Adenine. Adenosine + Orthophosphate <=> Adenine + alpha-D-Ribose 1-phosphate (R01561, EC 2.4.2.1). Catalysed by purine-nucleoside phosphorylase: BFS30_12835; purine/pyrimidine-nucleoside phosphorylase: BFS30_15365.
* AMP <=> Adenine. AMP + Diphosphate <=> Adenine + 5-Phospho-alpha-D-ribose 1-diphosphate (R00190, EC 2.4.2.7). Catalysed by adenine phosphoribosyltransferase: BFS30_13665.
* ATP <=> 3',5'-Cyclic AMP. ATP <=> 3',5'-Cyclic AMP + Diphosphate (R00089, EC 4.6.1.1). Catalysed by adenylate cyclase: BFS30_25015.
* 3',5'-Cyclic AMP <=> AMP. 3',5'-Cyclic AMP + H2O <=> AMP (R00191, EC 3.1.4.53). Catalysed by 3',5'-cyclic-AMP phosphodiesterase: BFS30_14310, BFS30_15575, BFS30_17335, BFS30_23160.
* dATP <=> dADP. dATP + Pyruvate <=> dADP + Phosphoenolpyruvate (R01138, EC 2.7.1.40). Catalysed by pyruvate kinase: BFS30_05855.
* dADP <=> dAMP. ATP + dAMP <=> ADP + dADP (R01547, EC 2.7.4.3). Catalysed by adenylate kinase: BFS30_09870.
* dAMP <=> Deoxyadenosine. dAMP + H2O <=> Deoxyadenosine + Orthophosphate (R02088, EC 3.1.3.5). Catalysed by 5'-nucleotidase: BFS30_22915, BFS30_23650, BFS30_26860; 5'-nucleotidase: BFS30_20385; 5'/3'-nucleotidase: BFS30_08675.
* Deoxyadenosine <=> Deoxyinosine. Deoxyadenosine + H2O <=> Deoxyinosine + Ammonia (R02556, EC 3.5.4.4). Catalysed by adenosine deaminase: BFS30_26225.
* Deoxyadenosine <=> Adenine. Deoxyadenosine + Orthophosphate <=> Adenine + 2-Deoxy-D-ribose 1-phosphate (R02557, EC 2.4.2.1). Catalysed by purine-nucleoside phosphorylase: BFS30_12835.
* dAMP <=> Deoxyadenosine. ATP + Deoxyadenosine <=> ADP + dAMP (R02089, EC 2.7.1.76). Catalysed by deoxyadenosine/deoxycytidine kinase: BFS30_18400.
* L-Methionine <=> L-Methionine S-oxide. L-Methionine + Thioredoxin disulfide + H2O <=> L-Methionine S-oxide + Thioredoxin (R02025, EC 1.8.4.14). Catalysed by L-methionine (R)-S-oxide reductase: BFS30_26020.
* Cob(I)yrinate a,c diamide <=> Adenosyl cobyrinate a,c diamide. Cob(I)yrinate a,c diamide + ATP <=> Adenosyl cobyrinate a,c diamide + Triphosphate (R05220, EC 2.5.1.17). Catalysed by cob(I)alamin adenosyltransferase: BFS30_18425.
* 1-(5'-Phosphoribosyl)-5-amino-4-imidazolecarboxamide <=> 5-Amino-4-imidazolecarboxyamide. 1-(5'-Phosphoribosyl)-5-amino-4-imidazolecarboxamide + Diphosphate <=> 5-Amino-4-imidazolecarboxyamide + 5-Phospho-alpha-D-ribose 1-diphosphate (R04378, EC 2.4.2.7). Catalysed by adenine phosphoribosyltransferase: BFS30_13665.
* Hypoxanthine <=> Deoxyinosine. Deoxyinosine + Orthophosphate <=> Hypoxanthine + 2-Deoxy-D-ribose 1-phosphate (R02748, EC 2.4.2.1). Catalysed by purine-nucleoside phosphorylase: BFS30_12835.
* IMP <=> Hypoxanthine. IMP + Diphosphate <=> Hypoxanthine + 5-Phospho-alpha-D-ribose 1-diphosphate (R01132, EC 2.4.2.8). Catalysed by hypoxanthine phosphoribosyltransferase: BFS30_05050.
* Dimethylallyl diphosphate <=> tRNA containing 6-isopentenyladenosine. Dimethylallyl diphosphate + tRNA adenine <=> Diphosphate + tRNA containing 6-isopentenyladenosine (R01122, EC 2.5.1.75). Catalysed by tRNA dimethylallyltransferase: BFS30_13780, BFS30_25975.
* 3-Methyl-2-oxobutanoic acid <=> L-Valine. L-Valine + H2O + NAD+ <=> 3-Methyl-2-oxobutanoic acid + Ammonia + NADH + H+ (R01434, EC 1.4.1.9). Catalysed by leucine dehydrogenase: BFS30_02510.
